Glycerophospholipid metabolism in Ruminococcus sp. CAG:177
Subsystem of 1262952.0 (lanl/friendlyNets), a genome-scale metabolic model of Ruminococcus sp. CAG:177. It holds 3 reactions and 2 genes.
The model file names no subsystems; reactions are grouped by the subsystem or pathway that their identifiers have in BiGG, VMH, KEGG or MetaCyc, so a group may be only a fragment of its pathway.

reaction | equation | compartment | EC | gene rule | PMID
rxn00758_c0: sn-Glycero-3-phosphocholine glycerophosphohydrolase | Glycerophosphocholine + H2O → Choline + H+ + Glycerol-3-phosphate | cytosol | 3.1.4.2, 3.1.4.46 | CDB42234.1 or CDB41004.1 | -
rxn00621_c0: CTP:sn-glycerol-3-phosphate cytidylyltransferase | CTP + Glycerol-3-phosphate → PPi + CDPglycerol | cytosol | 2.7.7.39 | - | -
rxn01073_c0: sn-Glycero-3-phosphoethanolamine glycerophosphohydrolase | H2O + Glycerophosphoethanolamine → Aminoethanol + H+ + Glycerol-3-phosphate | cytosol | 3.1.4.2, 3.1.4.46 | CDB42234.1 or CDB41004.1 | -